Cardiolipin Biosynthesis CL(i-12:0/18:2(9Z,11Z)/a-21:0/i-17:0)[rac] (SMP0588402, PW625129)

Organism: Rattus norvegicus
Category: Metabolite Pathway / Metabolic
Propagated by homology from SMP0353583

Summary:
Cardiolipin (CL) is an important component of the inner mitochondrial membrane where it constitutes about 20% of the total lipid composition. It is essential for the optimal function of numerous enzymes that are involved in mitochondrial energy metabolism (Wikipedia). Cardiolipin biosynthesis occurs mainly in the mitochondria, but there also exists an alternative synthesis route for CDP-diacylglycerol that takes place in the endoplasmic reticulum. This second route may supplement this pathway. All membrane-localized enzymes are coloured dark green in the image. First, dihydroxyacetone phosphate (or glycerone phosphate) from glycolysis is used by the cytosolic enzyme glycerol-3-phosphate dehydrogenase [NAD(+)] to synthesize sn-glycerol 3-phosphate. Second, the mitochondrial outer membrane enzyme glycerol-3-phosphate acyltransferase esterifies an acyl-group to the sn-1 position of sn-glycerol 3-phosphate to form 1-acyl-sn-glycerol 3-phosphate (lysophosphatidic acid or LPA). Third, the enzyme 1-acyl-sn-glycerol-3-phosphate acyltransferase converts LPA into phosphatidic acid (PA or 1,2-diacyl-sn-glycerol 3-phosphate) by esterifying an acyl-group to the sn-2 position of the glycerol backbone. PA is then transferred to the inner mitochondrial membrane to continue cardiolipin synthesis. Fourth, magnesium-dependent phosphatidate cytidylyltransferase catalyzes the conversion of PA into CDP-diacylglycerol. Fifth, CDP-diacylglycerol--glycerol-3-phosphate 3-phosphatidyltransferase synthesizes phosphatidylglycerophosphate (PGP). Sixth, phosphatidylglycerophosphatase and protein-tyrosine phosphatase dephosphorylates PGP to form phosphatidylglycerol (PG). Last, cardiolipin synthase catalyzes the synthesis of cardiolipin by transferring a phosphatidyl group from a second CDP-diacylglycerol to PG. It requires a divalent metal cation cofactor.

Proteins:
Glycerol-3-phosphate dehydrogenase [NAD(+)], cytoplasmic (Gpd1, Q5I0F4); Phosphatidate cytidylyltransferase 2 (Cds2, Q91XU8); Phosphatidylglycerophosphatase and protein-tyrosine phosphatase 1 (Ptpmt1, P0C089); Glycerol-3-phosphate acyltransferase; 1-Acyl-sn-glycerol-3-phosphate acyltransferase epsilon; CDP-diacylglycerol--glycerol-3-phosphate 3-phosphatidyltransferase, mitochondrial; Cardiolipin synthase

Genes in the diagram:
Gpd1l, Gpat2, Agpat3, Pgs1, Crls1

Metabolites:
(9Z,11Z)-Octadecadienoyl-CoA; CDP-DG(a-21:0/i-17:0); CDP-DG(i-12:0/18:2(9Z,11Z)); Coenzyme A; Cytidine monophosphate; Cytidine triphosphate; Dihydroxyacetone phosphate; Glycerol 3-phosphate; Hydrogen Ion; Isododecanoyl-CoA; LysoPA(i-12:0/0:0); NAD; NADH; PA(i-12:0/18:2(9Z,11Z)); PG(16:0/16:0); PGP(i-12:0/18:2(9Z,11Z)); Phosphate; Pyrophosphate; Water

Reactions among these elements:
1. Dihydroxyacetone phosphate + NADH => Glycerol 3-phosphate + NAD; enzyme: Glycerol-3-phosphate dehydrogenase [NAD(+)], cytoplasmic
2. Isododecanoyl-CoA + Glycerol 3-phosphate => Coenzyme A + LysoPA(i-12:0/0:0); enzyme: Glycerol-3-phosphate acyltransferase
3. LysoPA(i-12:0/0:0) + (9Z,11Z)-Octadecadienoyl-CoA => PA(i-12:0/18:2(9Z,11Z)) + Coenzyme A; enzyme: 1-Acyl-sn-glycerol-3-phosphate acyltransferase epsilon
4. Cytidine triphosphate + PA(i-12:0/18:2(9Z,11Z)) => Pyrophosphate + CDP-DG(i-12:0/18:2(9Z,11Z)); enzyme: Phosphatidate cytidylyltransferase 2
5. CDP-DG(i-12:0/18:2(9Z,11Z)) + Glycerol 3-phosphate => PGP(i-12:0/18:2(9Z,11Z)) + Cytidine monophosphate; enzyme: CDP-diacylglycerol--glycerol-3-phosphate 3-phosphatidyltransferase, mitochondrial

References:
PMID 15057822, PMID 22673903, PMID 15489334, PMID 15632090